Sphingolipid metabolism in Klebsiella pneumoniae UHKPC26
Subsystem of AGORA2 Klebsiella pneumoniae UHKPC26, a genome-scale metabolic model of Klebsiella pneumoniae UHKPC26, version 2.01. It holds 12 reactions and 14 genes.
Reactions are grouped by the subsystem they have in other AGORA2 strains.

- N-Acetyl-D-galactosaminyl-1,4-beta-N-acetylneuraminyl-2,3-alpha-D- galactosyl-1,4-beta-D-glucosylceramide + H2O <-> N-acetylneuraminate + GA2 in the cytoplasm. N-Acetyl-D-galactosaminyl-(N-acetylneuraminyl)-D-galactosyl-D-glucosylceramide Hydrolase, encoded by HK34_RS20165 or WP_004151964.1 or WP_002912825.1 or HK34_RS19305 or HK34_RS09725.
- beta-D-Galactosyl-1,4-beta-D-glucosylceramide + N-acetylneuraminate <-> alpha-N-acetylneuraminosyl-(2->3)-beta-D-galactosyl-(1->4)-beta-D-glucosylceramide(1-) + H2O in the cytoplasm. (N-Acetylneuraminyl)-D-galactosyl-D-glucosylceramide hydrolase, encoded by HK34_RS20165 or HK34_RS09725 or HK34_RS19305 or WP_004151964.1 or WP_002912825.1.
- beta-D-Galactosyl-1,4-beta-D-glucosylceramide + H2O <-> D-Galactose + D-glucosyl-N-acylsphingosine in the cytoplasm. beta-D-Galactosyl-1,4-beta-D-glucosylceramide galactohydrolase, encoded by HK34_RS14525 or HK34_RS07575 or WP_002892001.1 or HK34_RS26640.
- beta-D-Galactosyl-1,4-beta-D-glucosylceramide + H2O <-> beta D-Galactose + D-glucosyl-N-acylsphingosine in the cytoplasm. beta-D-Galactosyl-1,4-beta-D-glucosylceramide galactohydrolase, encoded by WP_002892001.1 or HK34_RS14525 or HK34_RS07575 or HK34_RS26640.
- ceramide 1-phosphate(2-) + H2O -> N-acylsphingosine + phosphate in the cytoplasm. Phosphatidate Phosphatase (EC 3.1.3.4), encoded by WP_002911505.1.
- N-acylsphingosine + Phosphatidylcholine -> diglyceride + sphingomyelin betaine in the cytoplasm. Sphingomyelin Synthase (Homo Sapiens), encoded by WP_002921035.1. MetaNetX MNXR104453.
- H2O + sphingomyelin betaine -> choline phosphate(1-) + N-acylsphingosine + H+ in the cytoplasm. Sphingomyelin Phosphodiesterase (EC 3.1.4.12), encoded by WP_002886704.1 or HK34_RS22675.
- Phosphodimethylethanolamine + S-Adenosyl-L-methionine <-> S-Adenosyl-L-homocysteine + choline phosphate(1-) in the cytoplasm. S-Adenosyl-L-Methionine:Phosphodimethylethanolamine N-Methyltransferase (EC 2.1.1.103), encoded by WP_004150429.1. KEGG R06869; MetaNetX MNXR105386.
- N-methylethanolaminium phosphate(1-) + S-Adenosyl-L-methionine <-> Phosphodimethylethanolamine + S-Adenosyl-L-homocysteine + 2 H+ in the cytoplasm. S-Adenosyl-L-Methionine:Methylethanolamine Phosphate N-Methyltransferase (EC 2.1.1.103), encoded by WP_004150429.1. KEGG R06868; MetaNetX MNXR105385.
- H2O + sphingosine 1-phosphate(1-) -> phosphate + sphingosine(1+) in the cytoplasm. Phosphatidate Phosphatase (EC 3.1.3.4), encoded by WP_002911505.1.
- N-acetylneuraminosyl-D-galactosyl-N-acetyl-D-galactosaminyl-(N-acetylneuraminosyl)-D-galactosyl-D-glucosylceramide dianion + H2O -> N-acetylneuraminate + ganglioside GM1 in the cytoplasm. Sialidase, Cytosol (Neu2), encoded by WP_004151964.1 or WP_002912825.1 or HK34_RS19305 or HK34_RS09725 or HK34_RS20165.
- H2O + (2S,3R)-2-azaniumyl-3-hydroxyoctadecyl phosphate -> phosphate + sphinganine(1+) in the cytoplasm. 3-Sn-Phosphatidate Phosphohydrolase Sphingolipid Metabolism (EC 3.1.3.4), encoded by WP_002911505.1.